Cysteine and methionine metabolism in Turicibacter sanguinis 1 (metagenomic species pangenome msp_0671)
Subsystem of Gut microbiome atlas model msp_0671, a genome-scale metabolic model of Turicibacter sanguinis 1 (metagenomic species pangenome msp_0671). It holds 24 reactions.
The model file names no subsystems; reactions are grouped by the subsystem or pathway that their identifiers have in BiGG, VMH, KEGG or MetaCyc, so a group may be only a fragment of its pathway.

reaction | equation | compartment | EC | gene rule | PMID
rxn00423: serine O-acetyltransferase | Acetyl-CoA + L-Serine -> CoA + O-Acetyl-L-serine | cytosol | 2.3.1.30 | - | -
rxn00649: O3-Acetyl-L-serine acetate-lyase (adding hydrogen sulfide) | H2S + O-Acetyl-L-serine -> Acetate + H+ + L-Cysteine | cytosol | 2.5.1.47, 2.5.1.65, 4.2.99.8 | - | -
rxn00566: L-Cysteine L-homocysteine-lyase (deaminating) | H2O + L-Cysteine -> NH3 + Pyruvate + H2S | cytosol | 4.1.99.1, 4.4.1.1, 4.4.1.8 | - | -
rxn01735: L-Cystine Lysteine-lyase (deaminating) | H2O + L-Cystine <-> NH3 + Pyruvate + Thiocysteine | cytosol | 4.4.1.1, 4.4.1.8 | - | -
rxn00952: O-Acetyl-L-homoserine acetate-lyase (adding methanethiol) | H2S + O-Acetyl-L-homoserine -> Acetate + H+ + Homocysteine | cytosol | 2.5.1.49, 4.2.99.8, 4.2.99.10 | - | -
rxn00141: S-Adenosyl-L-homocysteine hydrolase | Adenosine + Homocysteine -> H2O + S-Adenosyl-homocysteine | cytosol | 3.3.1.1 | - | -
rxn00143: S-Adenosyl-L-homocysteine homocysteinylribohydrolase | H2O + S-Adenosyl-homocysteine <-> Adenine + S-Ribosylhomocysteine | cytosol | 3.2.2.9 | - | -
rxn01021: Methylthioadenosine methylthioribohydrolase | H2O + 5-Methylthioadenosine <-> Adenine + 5-Methylthio-D-ribose | cytosol | 3.2.2.16, 3.2.2.9 | - | -
rxn00452: S-Adenosyl-L-methionine:L-homocysteine S-methyltransferase | S-Adenosyl-L-methionine + Homocysteine -> S-Adenosyl-homocysteine + L-Methionine + H+ | cytosol | 2.1.1.10 | - | -
rxn00126: ATP:L-methione S-adenosyltransferase | H2O + ATP + L-Methionine <-> Phosphate + PPi + S-Adenosyl-L-methionine | cytosol | 2.5.1.6 | - | -
rxn00127: S-Adenosyl-L-methionine carboxy-lyase | S-Adenosyl-L-methionine + H+ -> CO2 + S-Adenosylmethioninamine | cytosol | 4.1.1.50 | - | -
rxn01406: S-Adenosylmethioninamine:putrescine 3-aminopropyltransferase | Putrescine + S-Adenosylmethioninamine -> H+ + 5-Methylthioadenosine + Spermidine | cytosol | 2.5.1.16 | - | -
rxn02061: S-Adenosylmethioninamine:putrescine 3-aminopropyltransferase | Spermidine + S-Adenosylmethioninamine -> H+ + 5-Methylthioadenosine + Spermine | cytosol | 2.5.1.16, 2.5.1.22 | - | -
rxn06799: S-Adenosyl-L-methionine:DNA (cytosine-5-)-methyltransferase | S-Adenosyl-L-methionine + DNA cytosine -> S-Adenosyl-homocysteine + H+ + DNA 5-methylcytosine | cytosol | 2.1.1.37 | - | -
rxn00693: 5-Methyltetrahydrofolate:L-homocysteine S-methyltransferase | 5-Methyltetrahydrofolate + Homocysteine -> L-Methionine + Tetrahydrofolate | cytosol | 2.1.1.13, 2.1.1.14 | - | -
rxn03052: 5-Methyltetrahydropteroyltri-L-glutamate:L-homocysteine | 5-Methyltetrahydropteroyltri-L-glutamate + Homocysteine -> L-Methionine + Tetrahydropteroyltri-L-glutamate | cytosol | 2.1.1.14 | - | -
rxn00647: L-Cysteine:2-oxoglutarate aminotransferase | 2-Oxoglutarate + L-Cysteine <-> L-Glutamate + Mercaptopyruvate | cytosol | 2.6.1.3, 2.6.1.1 | - | -
rxn01757: L-Cysteate:2-oxoglutarate aminotransferase | 2-Oxoglutarate + L-Cysteate <-> L-Glutamate + 3-Sulfopyruvate | cytosol | 2.6.1.1 | - | -
rxn01906: 3-Sulfino-L-alanine:2-oxoglutarate aminotransferase | L-Glutamate + 3-Sulfinopyruvate -> 2-Oxoglutarate + 3-Sulfinoalanine | cytosol | 2.6.1.1 | - | -
rxn00624: 3-Sulfino-L-alanine 4-carboxy-lyase | H+ + 3-Sulfinoalanine <-> L-Alanine + Sulfur dioxide | cytosol | 4.1.1.12 | - | -
rxn02228: 3-Mercaptolactate:NAD+ oxidoreductase | NADH + H+ + Mercaptopyruvate -> NAD + 3-Mercaptolactate | cytosol | 1.1.1.27 | - | -
rxn00426: L-Serine hydro-lyase (deaminating) | L-Serine <-> H2O + Dehydroalanine | cytosol | 4.3.1.17 | - | -
rxn06077: L-methionine:oxidized-thioredoxin S-oxidoreductase | L-Methionine S-oxide + trdrd -> H2O + L-Methionine + trdox | cytosol | 1.8.4.13, 1.8.4.14 | - | -
rxn06078: O-Acetyl-L-homoserine acetate-lyase (adding methanethiol) | H2S2O3 + O-Acetyl-L-homoserine + trdrd -> Acetate + Sulfite + Homocysteine + trdox | cytosol | 2.5.1.49 | - | -